Path2Models BMID000000142184: Chlorocyclohexane and chlorobenzene degradation
Organism: Pseudomonas putida HB3267
8 reactions and 4 genes.
The model assigns no subsystems; reactions are grouped by the KEGG pathway of their KEGG reaction, so a group may be only a fragment of its pathway. Arrows are two-way because the pipeline did not curate directions.

1. catechol:oxygen 1,2-oxidoreductase (MNXR16933_i), EC 1.13.11.1
   2 H(+) + 2-chloro-cis,cis-muconate(2-) <-> 3-chlorocatechol + dioxygen  (intracellular)
   Genes: B479_13450

2. catechol:oxygen 1,2-oxidoreductase (MNXR60295_i), EC 1.13.11.1
   H(+) + 2,3,5-trichloro-cis,cis-muconate(2-) <-> dioxygen + 3,4,6-trichlorocatechol  (intracellular)
   Genes: B479_13450

3. benzene,NADH:oxygene 1,2-oxidoreductase (MNXR7517_i), EC 1.14.12.3
   H(+) + NADH(2-) + benzene + dioxygen <-> cis-1,2-dihydrobenzene-1,2-diol + NAD(+)  (intracellular)
   Genes: B479_12615

4. 2,4-dichlorophenol,NADPH:oxygen oxidoreductase(6-hydroxylating) (MNXR7507_i), EC 1.14.13.20
   H2O + 3,5-dichlorocatechol + NADP(+) <-> H(+) + 2,4-dichlorophenol + dioxygen + NADPH  (intracellular)
   Genes: B479_25850

5. 4-chlorophenol,NADPH:oxygen oxidoreductase (6-hydroxylating) (MNXR12363_i), EC 1.14.13.-, 1.14.13.20
   H2O + 4-chlorocatechol + NADP(+) <-> H(+) + dioxygen + 4-chlorophenol + NADPH  (intracellular)
   Genes: B479_25850

6. R04258 (MNXR15616_i), EC 1.13.11.1
   2 H(+) + 3-chloro-cis,cis-muconate(2-) <-> 4-chlorocatechol + dioxygen  (intracellular)
   Genes: B479_13450

7. tetrachlorocatechol:oxygen 1,2-oxidoreductase (MNXR61044_i), EC 1.13.11.1
   H(+) + tetrachloro-cis,cis-muconate(2-) <-> dioxygen + tetrachlorocatechol  (intracellular)
   Genes: B479_13450

8. R05390 (MNXR16060_i), EC 5.5.1.1
   H(+) + 3-chloro-cis,cis-muconate(2-) <-> CO(2) + Cl(-) + protoanemonin  (intracellular)
   Genes: B479_15785

Genes: B479_13450, B479_12615, B479_25850, B479_15785